SRR9206142.asm1 (Gibbons-Lab/2021_microbiome_course_data): Aromatic Compounds Degradation, B Ketoadipate pathway
Organism: an organism or community that the file does not name
5 reactions.
The model file names no subsystems; reactions are grouped by the subsystem or pathway that their identifiers have in BiGG, VMH, KEGG or MetaCyc, so a group may be only a fragment of its pathway.

- 3-Dehydroshikimate -> 3,4-Dihydroxybenzoate + H2O in the cytosol. Dehydroshikimate dehydratase (EC 4.2.1.118), no gene assigned.
- 3,4-Dihydroxybenzoate + O2 -> Cis,cis-Butadiene-1,2,4-tricarboxylate + 2 H+ in the cytosol. Protocatechuate 3 4 dioxygenase (EC 1.13.11.3), no gene assigned.
- Cis,cis-Butadiene-1,2,4-tricarboxylate + H+ -> 4-Carboxymuconolactone in the cytosol. 3 carboxy cis cis muconate cycloisomerase (EC 5.5.1.2), no gene assigned.
- 5-Oxo-4,5-dihydrofuran-2-acetate + H2O -> 3-Oxoadipate + H+ in the cytosol. 3-oxoadipate enol-lactone hydrolase (EC 3.1.1.24), no gene assigned.
- 3-Oxoadipate + Succinyl-CoA -> 3-Oxoadipyl-CoA + Succinate in the cytosol. 3-oxoadipate CoA-transferase (EC 2.8.3.6), no gene assigned.